One subsystem of CG (cumbof/muODE), a genome-scale metabolic model of an organism or community that the file does not name: 59 reactions and 5 genes.

- H+ + L-Alanine + Pimeloyl-CoA => CO2 + CoA + 8-Amino-7-oxononanoate in the cytosol. 6-Carboxyhexanoyl-CoA:L-alanine C-carboxyhexanoyltransferase (decarboxylating) (EC 2.3.1.47), encoded by CP102272_1_1950.
- H+ + NADH + (2E)-Dodecenoyl-[acp] => NAD + Dodecanoyl-ACP in the cytosol. Dodecanoyl-[acyl-carrier protein]:malonyl-CoA C-acyltransferase(decarboxylating, oxoacyl- and enoyl-reducing) (EC 1.3.1.9), encoded by CP102272_1_292 or CP102272_1_3708 or CP102272_1_5391.
- (R)-3-Hydroxybutanoyl-[acyl-carrier protein] => H2O + But-2-enoyl-[acyl-carrier protein] in the cytosol. (3R)-3-Hydroxybutanoyl-[acyl-carrier-protein] hydro-lyase (EC 4.2.1.59), no gene assigned.
- H+ + NADH + But-2-enoyl-[acyl-carrier protein] => NAD + Butyryl-ACP in the cytosol. Butyryl-[acyl-carrier protein]:malonyl-CoA C-acyltransferase(decarboxylating, oxoacyl- and enoyl-reducing) (EC 1.3.1.9), encoded by CP102272_1_292 or CP102272_1_3708 or CP102272_1_5391.
- (R)-3-Hydroxyacyl-[acyl-carrier protein] <=> H2O + But-2-enoyl-[acyl-carrier protein] in the cytosol. 3-hydroxyacyl-[acyl-carrier-protein] dehydratase (n-C4:0) (EC 4.2.1.59), no gene assigned.
- D-3-Hydroxyhexanoyl-[acp] <=> H2O + (2E)-Hexenoyl-[acp] in the cytosol. (3R)-3-Hydroxybutanoyl-[acyl-carrier-protein] hydro-lyase (EC 2.3.1.85, 2.3.1.86), encoded by CP102272_1_292 or CP102272_1_3708 or CP102272_1_5389.
- H+ + NADH + (2E)-Hexenoyl-[acp] => NAD + Hexanoyl-ACP in the cytosol. Hexanoyl-[acyl-carrier protein]:malonyl-CoA C-acyltransferase(decarboxylating, oxoacyl- and enoyl-reducing) (EC 1.3.1.9), encoded by CP102272_1_292 or CP102272_1_3708 or CP102272_1_5391.
- R-3-hydroxypalmitoyl-acyl-carrierprotein- <=> H2O + (2E)-Hexadecenoyl-[acp] in the cytosol. (3R)-3-Hydroxypalmitoyl-[acyl-carrier-protein] hydro-lyase (EC 2.3.1.85, 2.3.1.86), encoded by CP102272_1_292 or CP102272_1_3708 or CP102272_1_5389.
- H+ + NADH + (2E)-Hexadecenoyl-[acp] => NAD + hexadecanoyl-acp in the cytosol. Hexadecanoyl-[acyl-carrier protein]:malonyl-CoA C-acyltransferase(decarboxylating, oxoacyl- and enoyl-reducing) (EC 1.3.1.9), encoded by CP102272_1_292 or CP102272_1_3708 or CP102272_1_5391.
- H+ + NADH + (2E)-Hexadecenoyl-[acp] => NAD + Palmitoyl-ACP in the cytosol. trans hexadecenoyl-[acp] reductase (EC 1.3.1.9), encoded by CP102272_1_5391.
- (R)-3-Hydroxyoctanoyl-[acyl-carrier protein] => H2O + (2E)-Octenoyl-[acp] in the cytosol. (3R)-3-Hydroxybutanoyl-[acyl-carrier-protein] hydro-lyase (EC 2.3.1.85, 2.3.1.86), encoded by CP102272_1_292 or CP102272_1_3708 or CP102272_1_5389.
- H+ + NADH + (2E)-Octenoyl-[acp] => NAD + Octanoyl-ACP in the cytosol. Octanoyl-[acyl-carrier protein]:malonyl-CoA C-acyltransferase(decarboxylating, oxoacyl- and enoyl-reducing) (EC 1.3.1.9), encoded by CP102272_1_292 or CP102272_1_3708 or CP102272_1_5391.
- HMA <=> H2O + (2E)-Tetradecenoyl-[acp] in the cytosol. (3R)-3-Hydroxypalmitoyl-[acyl-carrier-protein] hydro-lyase (EC 2.3.1.85, 2.3.1.86), encoded by CP102272_1_292 or CP102272_1_3708 or CP102272_1_5389.
- H+ + NADH + (2E)-Tetradecenoyl-[acp] => NAD + Myristoyl-ACP in the cytosol. Tetradecanoyl-[acyl-carrier protein]:malonyl-CoA C-acyltransferase(decarboxylating, oxoacyl- and enoyl-reducing) (EC 1.3.1.9), encoded by CP102272_1_292 or CP102272_1_3708 or CP102272_1_5391.
- NADP + R-3-hydroxypalmitoyl-acyl-carrierprotein- <=> H+ + NADPH + 3-oxohexadecanoyl-acp in the cytosol. (3R)-3-Hydroxypalmitoyl-[acyl-carrier-protein]:NADP+ oxidoreductase (EC 1.1.1.100), encoded by CP102272_1_292 or CP102272_1_3708 or CP102272_1_5389.
- NADP + D-3-Hydroxyhexanoyl-[acp] <=> H+ + NADPH + 3-Oxohexanoyl-[acp] in the cytosol. (3R)-3-Hydroxyhexanoyl-[acyl-carrier-protein]:NADP+ oxidoreductase (EC 1.1.1.100), encoded by CP102272_1_292 or CP102272_1_3708 or CP102272_1_5389.
- H+ + NADPH + 3-oxodecanoyl-acp => NADP + (R)-3-Hydroxydecanoyl-[acyl-carrier protein] in the cytosol. (3R)-3-Hydroxydecanoyl-[acyl-carrier-protein]:NADP+ oxidoreductase (EC 1.1.1.100), encoded by CP102272_1_292 or CP102272_1_3708 or CP102272_1_5389.
- (R)-3-Hydroxydecanoyl-[acyl-carrier protein] <=> H2O + (2E)-Decenoyl-[acp] in the cytosol. (3R)-3-Hydroxybutanoyl-[acyl-carrier-protein] hydro-lyase (EC 2.3.1.85, 2.3.1.86), encoded by CP102272_1_292 or CP102272_1_3708 or CP102272_1_5389.
- H+ + NADH + (2E)-Decenoyl-[acp] => NAD + Decanoyl-ACP in the cytosol. Decanoyl-[acyl-carrier protein]:malonyl-CoA C-acyltransferase(decarboxylating, oxoacyl- and enoyl-reducing) (EC 1.3.1.9), encoded by CP102272_1_292 or CP102272_1_3708 or CP102272_1_5391.
- NADP + (R)-3-Hydroxybutanoyl-[acyl-carrier protein] <=> H+ + NADPH + Acetoacetyl-ACP in the cytosol. (3R)-3-Hydroxybutanoyl-[acyl-carrier protein]:NADP+ oxidoreductase (EC 1.1.1.100), encoded by CP102272_1_292 or CP102272_1_3708 or CP102272_1_5389.
- NADP + D-3-Hydroxydodecanoyl-[acp] <=> H+ + NADPH + 3-oxododecanoyl-acp in the cytosol. (3R)-3-Hydroxydodecanoyl-[acyl-carrier-protein]:NADP+ oxidoreductase (EC 1.1.1.100), encoded by CP102272_1_292 or CP102272_1_3708 or CP102272_1_5389.
- NADP + (R)-3-Hydroxyoctanoyl-[acyl-carrier protein] <=> H+ + NADPH + 3-oxooctanoyl-acp in the cytosol. (3R)-3-Hydroxyoctanoyl-[acyl-carrier-protein]:NADP+ oxidoreductase (EC 1.1.1.100), encoded by CP102272_1_292 or CP102272_1_3708 or CP102272_1_5389.
- NADP + HMA <=> H+ + NADPH + 3-oxotetradecanoyl-acp in the cytosol. (3R)-3-Hydroxytetradecanoyl-[acyl-carrier-protein]:NADP+ oxidoreductase (EC 1.1.1.100), encoded by CP102272_1_292 or CP102272_1_3708 or CP102272_1_5389.
- H+ + NADPH + 4-methyl-3-oxo-hexanoyl-ACP <=> NADP + 4-methyl-3-hydroxy-hexanoyl-ACP in the cytosol. 4-methyl-3-oxo-hexanoyl-ACP:NADP+ oxidoreductase (EC 1.1.1.100), encoded by CP102272_1_5389.
- H+ + NADPH + 6-methyl-3-oxo-octanoyl-ACP <=> NADP + 6-methyl-3-hydroxy-octanoyl-ACP in the cytosol. 6-methyl-3-oxo-octanoyl-ACP:NADP+ oxidoreductase (EC 1.1.1.100), encoded by CP102272_1_5389.
- H+ + NADPH + 8-methyl-3-oxo-decanoyl-ACP <=> NADP + 8-methyl-3-hydroxy-decanoyl-ACP in the cytosol. 8-methyl-3-oxo-decanoyl-ACP:NADP+ oxidoreductase (EC 1.1.1.100), encoded by CP102272_1_5389.
- H+ + NADPH + 10-methyl-3-oxo-dodecanoyl-ACP <=> NADP + 10-methyl-3-hydroxy-dodecanoyl-ACP in the cytosol. 10-methyl-3-oxo-dodecanoyl-ACP:NADP+ oxidoreductase (EC 1.1.1.100), encoded by CP102272_1_5389.
- H+ + NADPH + 12-methyl-3-oxo-tetra-decanoyl-ACP <=> NADP + 12-methyl-3-hydroxy-tetra-decanoyl-ACP in the cytosol. 12-methyl-3-oxo-tetra-decanoyl-ACP:NADP+ oxidoreductase (EC 1.1.1.100), encoded by CP102272_1_5389.
- H+ + NADPH + 14-methyl-3-oxo-hexa-decanoyl-ACP <=> NADP + 14-methyl-3-hydroxy-hexa-decanoyl-ACP in the cytosol. 14-methyl-3-oxo-hexa-decanoyl-ACP:NADP+ oxidoreductase (EC 1.1.1.100), encoded by CP102272_1_5389.
- H+ + NADPH + 5-methyl-3-oxo-hexanoyl-ACP <=> NADP + 5-methyl-3-hydroxy-hexanoyl-ACP in the cytosol. 5-methyl-3-oxo-hexanoyl-ACP:NADP+ oxidoreductase (EC 1.1.1.100), encoded by CP102272_1_5389.
- H+ + NADPH + 7-methyl-3-oxo-octanoyl-ACP <=> NADP + 7-methyl-3-hydroxy-octanoyl-ACP in the cytosol. 7-methyl-3-oxo-octanoyl-ACP:NADP+ oxidoreductase (EC 1.1.1.100), encoded by CP102272_1_5389.
- H+ + NADPH + 9-methyl-3-oxo-decanoyl-ACP <=> NADP + 9-methyl-3-hydroxy-decanoyl-ACP in the cytosol. 9-methyl-3-oxo-decanoyl-ACP:NADP+ oxidoreductase (EC 1.1.1.100), encoded by CP102272_1_5389.
- H+ + NADPH + 11-methyl-3-oxo-dodecanoyl-ACP <=> NADP + 11-methyl-3-hydroxy-dodecanoyl-ACP in the cytosol. 11-methyl-3-oxo-dodecanoyl-ACP:NADP+ oxidoreductase (EC 1.1.1.100), encoded by CP102272_1_5389.
- H+ + NADPH + 13-methyl-3-oxo-tetra-decanoyl-ACP <=> NADP + 13-methyl-3-hydroxy-tetra-decanoyl-ACP in the cytosol. 13-methyl-3-oxo-tetra-decanoyl-ACP:NADP+ oxidoreductase (EC 1.1.1.100), encoded by CP102272_1_5389.
- H+ + NADPH + 15-methyl-3-oxo-hexa-decanoyl-ACP <=> NADP + 15-methyl-3-hydroxy-hexa-decanoyl-ACP in the cytosol. 15-methyl-3-oxo-hexa-decanoyl-ACP:NADP+ oxidoreductase (EC 1.1.1.100), encoded by CP102272_1_5389.
- H+ + NADPH + 4-methyl-3-oxo-pentanoyl-ACP <=> NADP + 4-methyl-3-hydroxy-pentanoyl-ACP in the cytosol. 4-methyl-3-oxo-pentanoyl-ACP:NADP+ oxidoreductase (EC 1.1.1.100), encoded by CP102272_1_5389.
- H+ + NADPH + 6-methyl-3-oxo-heptanoyl-ACP <=> NADP + 6-methyl-3-hydroxy-heptanoyl-ACP in the cytosol. 6-methyl-3-oxo-heptanoyl-ACP:NADP+ oxidoreductase (EC 1.1.1.100), encoded by CP102272_1_5389.
- H+ + NADPH + 8-methyl-3-oxo-nonanoyl-ACP <=> NADP + 8-methyl-3-hydroxy-nonanoyl-ACP in the cytosol. 8-methyl-3-oxo-nonanoyl-ACP:NADP+ oxidoreductase (EC 1.1.1.100), encoded by CP102272_1_5389.
- H+ + NADPH + 10-methyl-3-oxo-undecanoyl-ACP <=> NADP + 10-methyl-3-hydroxy-undecanoyl-ACP in the cytosol. 10-methyl-3-oxo-undecanoyl-ACP:NADP+ oxidoreductase (EC 1.1.1.100), encoded by CP102272_1_5389.
- H+ + NADPH + 12-methyl-3-oxo-tridecanoyl-ACP <=> NADP + 12-methyl-3-hydroxy-tridecanoyl-ACP in the cytosol. 12-methyl-3-oxo-tridecanoyl-ACP:NADP+ oxidoreductase (EC 1.1.1.100), encoded by CP102272_1_5389.
- H+ + NADPH + 14-methyl-3-oxo-pentadecanoyl-ACP <=> NADP + 14-methyl-3-hydroxy-pentadecanoyl-ACP in the cytosol. 14-methyl-3-oxo-pentadecanoyl-ACP:NADP+ oxidoreductase (EC 1.1.1.100), encoded by CP102272_1_5389.
- H+ + NADPH + 3-Oxooctodecanoyl-ACP <=> NADP + 3-Hydroxyoctodecanoyl-ACP in the cytosol. 3-Hydroxyoctodecanoyl-ACP:NADP+ oxidoreductase (EC 1.1.1.100), encoded by CP102272_1_5389.
- H+ + NADH + trans-2,3-Dehydroacyl-[acyl-carrier protein] => NAD + Acyl-[acyl-carrier protein] in the cytosol. acyl-[acyl-carrier-protein]:NAD+ oxidoreductase (EC 1.3.1.9), encoded by CP102272_1_5391.
- R-3-hydroxypalmitoyl-acyl-carrierprotein- <=> H2O + 2-Hexadecenoyl-[acyl-carrier protein] in the cytosol. (3R)-3-Hydroxypalmitoyl-[acyl-carrier protein] hydro-lyase (EC 4.2.1.59), no gene assigned.
- H+ + NADH + (2E)-Octadecenoyl-[acp] => NAD + Stearoyl-[acyl-carrier protein] in the cytosol. rxn07579 (EC 1.3.1.9), encoded by CP102272_1_5391.
- H+ + NADPH + 3-oxo-cis-dodec-5-enoyl-[acyl-carrier protein] <=> NADP + (R)-3-hydroxy-cis-dodec-5-enoyl-[acyl-carrier protein] in the cytosol. 3-oxoacyl-[acyl-carrier-protein] reductase (n-C12:1) (EC 1.1.1.100), encoded by CP102272_1_5389.
- (R)-3-hydroxy-cis-dodec-5-enoyl-[acyl-carrier protein] => H2O + trans-3-cis-5-dodecenoyl-[acyl-carrier protein] in the cytosol. 3-hydroxyacyl-[acyl-carrier-protein] dehydratase (n-C12:1) (EC 4.2.1.59), no gene assigned.
- H+ + NADH + trans-3-cis-5-dodecenoyl-[acyl-carrier protein] <=> NAD + cis-dodec-5-enoyl-[acyl-carrier protein] in the cytosol. enoyl-[acyl-carrier-protein] reductase (NADH) (n-C12:1) (EC 1.3.1.9), encoded by CP102272_1_5391.
- H+ + NADPH + 3-oxo-cis-myristol-7-eoyl-[acyl-carrier protein] <=> NADP + (R)-3-hydroxy-cis-myristol-7-eoyl-[acyl-carrier protein] in the cytosol. 3-oxoacyl-[acyl-carrier-protein] reductase (n-C14:1) (EC 1.1.1.100), encoded by CP102272_1_5389.
- (R)-3-hydroxy-cis-myristol-7-eoyl-[acyl-carrier protein] => H2O + trans-3-cis-7-myristoleoyl-[acyl-carrier protein] in the cytosol. 3-hydroxyacyl-[acyl-carrier-protein] dehydratase (n-C14:1) (EC 4.2.1.59), no gene assigned.
- H+ + NADH + trans-3-cis-7-myristoleoyl-[acyl-carrier protein] <=> NAD + Tetradecenoyl-ACP in the cytosol. enoyl-[acyl-carrier-protein] reductase (NADH) (n-C14:1) (EC 1.3.1.9), encoded by CP102272_1_5391.
- H+ + NADPH + 3-oxo-cis-palm-9-eoyl-[acyl-carrier protein] <=> NADP + (R)-3-hydroxy-cis-palm-9-eoyl-[acyl-carrier protein] in the cytosol. 3-oxoacyl-[acyl-carrier-protein] reductase (n-C16:1) (EC 1.1.1.100), encoded by CP102272_1_5389.
- (R)-3-hydroxy-cis-palm-9-eoyl-[acyl-carrier protein] => H2O + trans-3-cis-9-palmitoleoyl-[acyl-carrier protein] in the cytosol. 3-hydroxyacyl-[acyl-carrier-protein] dehydratase (n-C16:1) (EC 4.2.1.59), no gene assigned.
- H+ + NADH + trans-3-cis-9-palmitoleoyl-[acyl-carrier protein] <=> NAD + Hexadecenoyl-ACP in the cytosol. enoyl-[acyl-carrier-protein] reductase (NADH) (n-C16:1) (EC 1.3.1.9), encoded by CP102272_1_5391.
- H+ + NADPH + 3-Oxooctadecanoyl-[acyl-carrier protein] <=> NADP + R-3-Hydroxyoctadecanoyl-acyl-carrierprotein- in the cytosol. 3-oxoacyl-[acyl-carrier-protein] reductase (n-C18:0) (EC 1.1.1.100), encoded by CP102272_1_5389.
- R-3-Hydroxyoctadecanoyl-acyl-carrierprotein- => H2O + trans-octadec-2-enoyl-[acyl-carrier protein] in the cytosol. 3-hydroxyacyl-[acyl-carrier-protein] dehydratase (n-C18:0) (EC 4.2.1.59), no gene assigned.
- H+ + NADPH + 3-oxo-cis-vacc-11-enoyl-[acyl-carrier protein] <=> NADP + (R)-3-hydroxy-cis-vacc-11-enoyl-[acyl-carrier protein] in the cytosol. 3-oxoacyl-[acyl-carrier-protein] reductase (n-C18:1) (EC 1.1.1.100), encoded by CP102272_1_5389.
- (R)-3-hydroxy-cis-vacc-11-enoyl-[acyl-carrier protein] => H2O + trans-3-cis-11-vacceoyl-[acyl-carrier protein] in the cytosol. 3-hydroxyacyl-[acyl-carrier-protein] dehydratase (n-C18:1) (EC 4.2.1.59), no gene assigned.
- H+ + NADH + trans-3-cis-11-vacceoyl-[acyl-carrier protein] <=> NAD + Octadecenoyl-ACP in the cytosol. enoyl-[acyl-carrier-protein] reductase (NADH) (n-C18:1) (EC 1.3.1.9), encoded by CP102272_1_5391.

Genes: CP102272_1_1950, CP102272_1_292, CP102272_1_3708, CP102272_1_5391, CP102272_1_5389

Subsystem: 8-amino-7-oxononanoate biosynthesis IV